Pyrimidine metabolism in Hoylesella buccalis ATCC 35310
Subsystem of 679190.3 (emmamglass/ProbioticsAndWomensHealth), a genome-scale metabolic model of Hoylesella buccalis ATCC 35310. It holds 60 reactions and 54 genes.
The model file names no subsystems; reactions are grouped by the subsystem or pathway that their identifiers have in BiGG, VMH, KEGG or MetaCyc, so a group may be only a fragment of its pathway.
Identifiers like mfn:Ga0123462_0850 are KEGG genes, often of other species, which seem to stand in for this genome's matching genes.

1. Cytidine-5'-Monophosphate Phosphohydrolase, EC 3.1.3.5, 3.1.3.91
   CMP + H2O → Cytidine + Phosphate  (cytosol)
   Genes: mfn:Ga0123462_0850 or ari:UM93_12325 or pdt:Prede_0894 or cts:Ctha_0342 or dun:FDZ78_08885 or gpa:GPA_27650 or ibu:IB211_02952c or peo:AS203_09005

2. dCTP:cytidine 5'-phosphotransferase, EC 2.7.1.48
   dCTP + Cytidine ⇌ dCDP + CMP + H+  (cytosol)
   Genes: pdt:Prede_1277 or poc:NCTC13071_00285

3. dCTP:uridine 5'-phosphotransferase, EC 2.7.1.48
   Uridine + dCTP ⇌ H+ + UMP + dCDP  (cytosol)
   Genes: pdt:Prede_1277 or poc:NCTC13071_00285

4. Rxnqt-4150, EC 3.1.3.5
   UMP + H2O → Uridine + Phosphate  (cytosol)
   Genes: mfn:Ga0123462_0850 or ari:UM93_12325 or pdt:Prede_0894 or cts:Ctha_0342 or dun:FDZ78_08885 or gpa:GPA_27650 or ibu:IB211_02952c or peo:AS203_09005

5. ITP:uridine 5'-phosphotransferase, EC 2.7.1.48
   ITP + Uridine ⇌ IDP + H+ + UMP  (cytosol)
   Genes: pdt:Prede_1277 or poc:NCTC13071_00285

6. ITP:cytidine 5'-phosphotransferase, EC 2.7.1.48
   ITP + Cytidine ⇌ CMP + H+ + IDP  (cytosol)
   Genes: pdt:Prede_1277 or poc:NCTC13071_00285

7. dUTP:uridine 5'-phosphotransferase, EC 2.7.1.48
   dUTP + Uridine ⇌ dUDP + H+ + UMP  (cytosol)
   Genes: pdt:Prede_1277 or poc:NCTC13071_00285

8. dGTP:uridine 5'-phosphotransferase, EC 2.7.1.48
   dGTP + Uridine ⇌ dGDP + H+ + UMP  (cytosol)
   Genes: pdt:Prede_1277 or poc:NCTC13071_00285

9. GTP:uridine 5'-phosphotransferase, EC 2.7.1.48
   GTP + Uridine ⇌ GDP + H+ + UMP  (cytosol)
   Genes: pdt:Prede_1277 or poc:NCTC13071_00285

10. UTP:uridine 5'-phosphotransferase, EC 2.7.1.48
   UTP + Uridine ⇌ UDP + H+ + UMP  (cytosol)
   Genes: pdt:Prede_1277 or poc:NCTC13071_00285

11. dTTP:uridine 5'-phosphotransferase, EC 2.7.1.48
   Uridine + TTP ⇌ H+ + UMP + dTDP  (cytosol)
   Genes: pdt:Prede_1277 or poc:NCTC13071_00285

12. ATP:uridine 5'-phosphotransferase, EC 2.7.1.48
   ATP + Uridine ⇌ ADP + H+ + UMP  (cytosol)
   Genes: pdt:Prede_1277 or poc:NCTC13071_00285

13. dATP:uridine 5'-phosphotransferase, EC 2.7.1.48
   dATP + Uridine ⇌ H+ + UMP + dADP  (cytosol)
   Genes: pdt:Prede_1277 or poc:NCTC13071_00285

14. Ump Kinase, EC 2.7.4.14, 2.7.4.22, 2.7.4.4
   ATP + H+ + UMP ⇌ ADP + UDP  (cytosol)
   Genes: csh:Closa_2028 or pje:CRM71_02335 or pru:PRU_1828

15. dATP:cytidine 5'-phosphotransferase, EC 2.7.1.48
   dATP + Cytidine ⇌ dADP + CMP + H+  (cytosol)
   Genes: pdt:Prede_1277 or poc:NCTC13071_00285

16. dTTP:cytidine 5'-phosphotransferase, EC 2.7.1.48
   TTP + Cytidine ⇌ dTDP + CMP + H+  (cytosol)
   Genes: pdt:Prede_1277 or poc:NCTC13071_00285

17. ATP:dTMP phosphotransferase, EC 2.7.4.12, 2.7.4.13, 2.7.4.9
   ATP + H+ + dTMP ⇌ ADP + dTDP  (cytosol)

18. dGTP:cytidine 5'-phosphotransferase, EC 2.7.1.48
   dGTP + Cytidine ⇌ CMP + H+ + dGDP  (cytosol)
   Genes: pdt:Prede_1277 or poc:NCTC13071_00285

19. dUTP:cytidine 5'-phosphotransferase, EC 2.7.1.48
   dUTP + Cytidine ⇌ CMP + H+ + dUDP  (cytosol)
   Genes: pdt:Prede_1277 or poc:NCTC13071_00285

20. 2'-Deoxyuridine 5'-diphosphate:oxidized-thioredoxin, EC 1.17.4.1
   trdrd + UDP ⇌ trdox + H2O + dUDP  (cytosol)
   Genes: peo:AS203_11395 or pro:HMPREF0669_00685 or peo:AS203_06495

21. 2'-Deoxycytidine diphosphate:oxidized-thioredoxin 2'-oxidoreductase, EC 1.17.4.1
   CDP + trdrd ⇌ H2O + dCDP + trdox  (cytosol)
   Genes: peo:AS203_11395 or pro:HMPREF0669_00685 or peo:AS203_06495

22. Cytidylate Kinase, EC 2.7.4.14, 2.7.4.25
   ATP + H+ + dCMP ⇌ ADP + dCDP  (cytosol)
   Genes: csh:Closa_2028 or pru:PRU_1828

23. Thioredoxin Reductase (Nadph), EC 1.6.4.5, 1.8.1.9
   NADPH + H+ + trdox ⇌ NADP + trdrd  (cytosol)
   Genes: mcb:Mycch_3965 or tfa:BW733_11380 or peo:AS203_04485 or msp:Mspyr1_52030 or mli:MULP_03331 or tnr:Thena_0898

24. 2'-Deoxyuridine 5'-Triphosphate:Oxydized-Thioredoxin 2'-Oxidoreductase, EC 1.17.4.2
   CTP + trdrd ⇌ H2O + dCTP + trdox  (cytosol)
   Genes: cfm:BJL90_04050

25. 2'-Deoxyuridine 5'-Triphosphate:Oxydized-Thioredoxin 2'-Oxidoreductase, EC 1.17.4.2
   UTP + trdrd ⇌ H2O + dUTP + trdox  (cytosol)
   Genes: cfm:BJL90_04050

26. Dutp Pyrophosphatase, EC 3.6.1.19, 3.6.1.23
   H2O + dUTP → PPi + 2 H+ + dUMP  (cytosol)
   Genes: pmz:HMPREF0659_A6246 or bth:BT_4350 or pmz:HMPREF0659_A5030

27. 5,10-Methylenetetrahydrofolate:dUMP C-methyltransferase, EC 2.1.1.45
   5-10-Methylenetetrahydrofolate + dUMP → dTMP + Dihydrofolate  (cytosol)
   Genes: pdn:HMPREF9137_1204

28. 5'-nucleotidase (dTMP), EC 3.1.3.35, 3.1.3.5
   H2O + dTMP → Thymidine + Phosphate  (cytosol)
   Genes: mfn:Ga0123462_0850 or ari:UM93_12325 or pdt:Prede_0894 or cts:Ctha_0342 or dun:FDZ78_08885 or gpa:GPA_27650 or ibu:IB211_02952c or peo:AS203_09005

29. ATP:thymidine 5'-phosphotransferase, EC 2.7.1.21
   Thymidine + ATP ⇌ dTMP + ADP + H+  (cytosol)
   Genes: peo:AS203_01430

30. 5'-Nucleotidase (Dump), EC 3.1.3.5
   H2O + dUMP → Deoxyuridine + Phosphate  (cytosol)
   Genes: mfn:Ga0123462_0850 or ari:UM93_12325 or pdt:Prede_0894 or cts:Ctha_0342 or dun:FDZ78_08885 or gpa:GPA_27650 or ibu:IB211_02952c or peo:AS203_09005

31. deoxyuridine:orthophosphate 2-deoxy-D-ribosyltransferase, EC 2.4.2.1, 2.4.2.23, 2.4.2.3
   Phosphate + Deoxyuridine ⇌ Uracil + deoxyribose-1-phosphate  (cytosol)
   Genes: peo:AS203_02210 or peo:AS203_02085

32. Uridine:Phosphate Alpha-D-Ribosyltransferase, EC 2.4.2.2, 2.4.2.3
   Phosphate + Uridine ⇌ Uracil + Ribose 1-phosphate  (cytosol)
   Genes: peo:AS203_02210

33. UMP diphosphorylase, EC 2.4.2.9
   Uracil + PRPP → PPi + H+ + UMP  (cytosol)
   Genes: lrm:LRC_09220 or poc:NCTC13071_00855

34. Deoxycytidine aminohydrolase, EC 3.5.4.14, 3.5.4.5
   H2O + H+ + Deoxycytidine ⇌ NH3 + Deoxyuridine  (cytosol)
   Genes: peo:AS203_06480

35. ATP:deoxyuridine 5'-phosphotransferase, EC 2.7.1.21
   ATP + Deoxyuridine ⇌ ADP + H+ + dUMP  (cytosol)
   Genes: peo:AS203_01430

36. Dcmp Aminohydrolase, EC 3.5.4.12
   H2O + H+ + dCMP ⇌ NH3 + dUMP  (cytosol)
   Genes: poc:NCTC13071_02026

37. Cytidine Deaminase, EC 3.5.4.5
   H2O + H+ + Cytidine ⇌ NH3 + Uridine  (cytosol)
   Genes: peo:AS203_06480

38. UTP:cytidine 5'-phosphotransferase, EC 2.7.1.48
   UTP + Cytidine ⇌ UDP + CMP + H+  (cytosol)
   Genes: pdt:Prede_1277 or poc:NCTC13071_00285

39. ATP:cytidine 5'-phosphotransferase, EC 2.7.1.-, 2.7.1.213, 2.7.1.48
   ATP + Cytidine ⇌ ADP + CMP + H+  (cytosol)
   Genes: pdt:Prede_1277 or mfc:BRM9_1693 or poc:NCTC13071_00285

40. GTP:cytidine 5'-phosphotransferase, EC 2.7.1.-, 2.7.1.48
   GTP + Cytidine ⇌ GDP + CMP + H+  (cytosol)
   Genes: pdt:Prede_1277 or poc:NCTC13071_00285

41. CARBPSYN-RXN, EC 6.3.5.5
   L-Glutamine + H2CO3 + H2O + 2 ATP → L-Glutamate + Carbamoylphosphate + 2 ADP + Phosphate + 2 H+  (cytosol)
   Genes: pmz:HMPREF0659_A5893 or haxi:HAALTHF_04080n or pdn:HMPREF9137_1361 or pfus:ADJ77_02255

42. ASPCARBTRANS-RXN, EC 2.1.3.2
   L-Aspartate + Carbamoylphosphate → N-Carbamoyl-L-aspartate + Phosphate + H+  (cytosol)
   Genes: peo:AS203_06785 or poc:NCTC13071_01490

43. Dihydroorotase, EC 3.5.2.3
   H+ + N-Carbamoyl-L-aspartate ⇌ H2O + S-Dihydroorotate  (cytosol)
   Genes: peo:AS203_06820

44. Dihydroorotate Dehydrogenase (Ambiguous), EC 1.3.3.1, 1.3.98.1
   S-Dihydroorotate + O2 → Orotate + H2O2  (cytosol)
   Genes: ldb:Ldb1530

45. OPRT, EC 2.4.2.10
   Orotidylic acid + PPi + H+ ⇌ PRPP + Orotate  (cytosol)
   Genes: poc:NCTC13071_00814

46. (S)-Dihydroorotate:Nad+ Oxidoreductase, EC 1.3.1.14, 1.3.3.2
   NAD + S-Dihydroorotate ⇌ NADH + H+ + Orotate  (cytosol)
   Genes: pru:PRU_0543

47. 3-Hydroxypropionate:Nadp+ Oxidoreductase, EC 1.1.1.-, 1.1.1.298
   Hydracrylic acid + NADP ⇌ 3-Oxopropanoate + NADPH + H+  (cytosol)
   Genes: pru:PRU_0488

48. 2',3'-Cyclic UMP 3'-nucleotidohydrolase, EC 3.1.4.16
   2',3'-Cyclic UMP + H2O ⇌ 3'-UMP + H+  (cytosol)
   Genes: peo:AS203_04765 or cts:Ctha_0342 or ibu:IB211_02952c

49. 3'-nucleotidase (3'-UMP), EC 3.1.3.6
   H2O + 3'-UMP → Phosphate + Uridine  (cytosol)
   Genes: peo:AS203_04765 or cts:Ctha_0342 or ibu:IB211_02952c

50. 2',3'-Cyclic CMP 3'-nucleotidohydrolase, EC 3.1.4.16
   2',3'-Cyclic CMP + H2O ⇌ 3'-CMP + H+  (cytosol)
   Genes: peo:AS203_04765 or cts:Ctha_0342 or ibu:IB211_02952c

51. 3'-nucleotidase (3'-cMP), EC 3.1.3.6
   H2O + 3'-CMP → Phosphate + Cytidine  (cytosol)
   Genes: peo:AS203_04765 or cts:Ctha_0342 or ibu:IB211_02952c

52. Cytidylate Kinase, EC 2.7.4.14, 2.7.4.25
   ATP + CMP + H+ ⇌ ADP + CDP  (cytosol)
   Genes: csh:Closa_2028 or pru:PRU_1828

53. P1,P4-Bis(5'-Uridyl)-Tetraphosphate Uridylohydrolase, EC 3.6.1.17
   UppppU + H2O → UTP + H+ + UMP  (cytosol)
   Genes: ccai:NAS2_1117

54. CTP synthase, EC 6.3.4.2
   H2O + ATP + L-Glutamine + UTP → CTP + ADP + Phosphate + L-Glutamate + 2 H+  (cytosol)
   Genes: peo:AS203_05850 or hhm:BN341_18130

55. Utp:Ammonia Ligase (Adp-Forming), EC 6.3.4.2
   ATP + NH3 + UTP → ADP + Phosphate + CTP + 2 H+  (cytosol)
   Genes: peo:AS203_05850 or hhm:BN341_18130

56. 5-Methylcytosine aminohydrolase, EC 3.5.4.1
   5-Methylcytosine + H2O + H+ ⇌ Thymine + NH3  (cytosol)
   Genes: tat:KUM_0592

57. Cytosine aminohydrolase, EC 3.5.4.1
   Cytosine + H2O + H+ → NH3 + Uracil  (cytosol)
   Genes: tat:KUM_0592

58. ODCase, EC 4.1.1.23
   H+ + Orotidylic acid → CO2 + UMP  (cytosol)
   Genes: pdn:HMPREF9137_2334

59. 5'-Nucleotidase (Dcmp), EC 3.1.3.-, 3.1.3.5
   dCMP + H2O → Deoxycytidine + Phosphate  (cytosol)
   Genes: mfn:Ga0123462_0850 or ari:UM93_12325 or pdt:Prede_0894 or cts:Ctha_0342 or dun:FDZ78_08885 or gpa:GPA_27650 or ibu:IB211_02952c or peo:AS203_09005

60. ATP:deoxycitidine 5'-phosphotransferase, EC 2.7.1.145, 2.7.1.74
   ATP + Deoxycytidine ⇌ ADP + H+ + dCMP  (cytosol)
   Genes: poc:NCTC13071_02385 or pru:PRU_2844

Genes: pdn:HMPREF9137_1204, mfn:Ga0123462_0850, ari:UM93_12325, pdt:Prede_0894, cts:Ctha_0342, dun:FDZ78_08885, gpa:GPA_27650, ibu:IB211_02952c, peo:AS203_09005, pdt:Prede_1277, poc:NCTC13071_00285, mfc:BRM9_1693, pmz:HMPREF0659_A5893, haxi:HAALTHF_04080n, pdn:HMPREF9137_1361, pfus:ADJ77_02255, pru:PRU_0488, peo:AS203_04765, peo:AS203_05850, hhm:BN341_18130, peo:AS203_11395, pro:HMPREF0669_00685, peo:AS203_06495, csh:Closa_2028, pru:PRU_1828, pje:CRM71_02335, mcb:Mycch_3965, tfa:BW733_11380, peo:AS203_04485, msp:Mspyr1_52030, mli:MULP_03331, tnr:Thena_0898, pmz:HMPREF0659_A6246, bth:BT_4350, pmz:HMPREF0659_A5030, peo:AS203_06785, poc:NCTC13071_01490, poc:NCTC13071_02026, ldb:Ldb1530, cfm:BJL90_04050, poc:NCTC13071_00814, peo:AS203_02210, peo:AS203_02085, peo:AS203_06820, poc:NCTC13071_02385, pru:PRU_2844, peo:AS203_06480, ccai:NAS2_1117, tat:KUM_0592, lrm:LRC_09220, poc:NCTC13071_00855, peo:AS203_01430, pdn:HMPREF9137_2334, pru:PRU_0543